Path2Models BMID000000140892: Terpenoid backbone biosynthesis
Organism: Streptococcus pneumoniae (strain 70585)
19 reactions and 18 genes.
The model assigns no subsystems; reactions are grouped by the KEGG pathway of their KEGG reaction, so a group may be only a fragment of its pathway. Arrows are two-way because the pipeline did not curate directions.

1. acetyl-CoA:acetoacetyl-CoA C-acetyltransferase (thioester-hydrolysing, carboxymethyl-forming) (MNXR2982_i), EC 2.3.3.10, 4.1.3.5
   H(+) + CoA + (3S)-3-hydroxy-3-methylglutaryl-CoA(5-) ⇌ acetoacetyl-CoA(4-) + H2O + acetyl-CoA(4-)  (intracellular)
   Genes: SP70585_1766
   KEGG R01978

2. (R)-Mevalonate:NAD+ oxidoreductase (CoA-acetylating) (MNXR14942_i), EC 1.1.1.88
   2 H(+) + 2 NADH(2-) + (3S)-3-hydroxy-3-methylglutaryl-CoA(5-) ⇌ CoA + (R)-mevalonate + 2 NAD(+)  (intracellular)
   Genes: SP70585_1765 or MetaCyc_GH4U_1724_MONOMER
   KEGG R02081

3. ATP:(R)-mevalonate 5-phosphotransferase (MNXR3507_i), EC 2.7.1.36
   H(+) + (R)-5-phosphonatomevalonate(3-) + ADP ⇌ ATP + (R)-mevalonate  (intracellular)
   Genes: SP70585_0452 or MetaCyc_GH4U_444_MONOMER
   KEGG R02245

4. (R)-Mevalonate:NADP+ oxidoreductase (CoA acylating) (MNXR2981_i), EC 1.1.1.34
   2 H(+) + (3S)-3-hydroxy-3-methylglutaryl-CoA(5-) + 2 NADPH ⇌ CoA + (R)-mevalonate + 2 NADP(+)  (intracellular)
   Genes: SP70585_1765 or MetaCyc_GH4U_1724_MONOMER
   KEGG R02082

5. isopentenyl-diphosphate:NAD(P)+ oxidoreductase (MNXR57060_i), EC 1.17.1.2
   H2O + NADP(+) + Isopentenyl diphosphate ⇌ H(+) + NADPH + 1-hydroxy-2-methyl-2-(E)-butenyl 4-diphosphate  (intracellular)
   KEGG R05884

6. dimethyallyl diphosphate:NADP+ oxidoreductase (MNXR57608_i), EC 1.17.1.2
   Dimethylallyl diphosphate + H2O + NADP(+) ⇌ H(+) + NADPH + 1-hydroxy-2-methyl-2-(E)-butenyl 4-diphosphate  (intracellular)
   KEGG R07219

7. (E)-4-hydroxy-3-methylbut-2-en-1-yl-diphosphate:oxidized ferredoxin oxidoreductase (hydrating) (MNXR57061_i), EC 1.17.7.1
   H(+) + 2-C-methyl-D-erythritol 2,4-cyclic diphosphate(2-) + 2 reduced ferredoxin ⇌ 2 oxidized ferredoxin + H2O + 1-hydroxy-2-methyl-2-(E)-butenyl 4-diphosphate  (intracellular)
   KEGG R08689

8. 1-Deoxy-D-xylulose-5-phosphate isomeroreductase (MNXR1818_i), EC 1.1.1.267
   H(+) + NADPH + 1-deoxy-D-xylulose 5-phosphate(2-) ⇌ 2-C-methyl-D-erythritol 4-phosphate(2-) + NADP(+)  (intracellular)
   KEGG R05688

9. CTP: 2-C-Methyl-D-erythritol 4-phosphate cytidylyltransferase (MNXR3483_i), EC 2.7.7.60
   H(+) + diphosphate(3-) + 4-CDP-2-C-methyl-D-erythritol(2-) ⇌ H(+) + 2-C-methyl-D-erythritol 4-phosphate(2-) + CTP(3-)  (intracellular)
   Genes: SP70585_1334 or MetaCyc_GH4U_1302_MONOMER
   KEGG R05633

10. Isopentenyl-diphosphate delta3-delta2-isomerase (MNXR55657_i), EC 5.3.3.2
   Dimethylallyl diphosphate ⇌ Isopentenyl diphosphate  (intracellular)
   Genes: SP70585_0455 or MetaCyc_GH4U_447_MONOMER
   KEGG R01123

11. ATP:(R)-5-diphosphomevalonate carboxy-lyase (adding ATP; isopentenyl-diphosphate-forming) (MNXR55296_i), EC 4.1.1.33
   H(+) + CO(2) + ADP + Isopentenyl diphosphate + phosphate ⇌ ATP + (R)-Mevalonate-5-diphosphate  (intracellular)
   Genes: SP70585_0453 or MetaCyc_GH4U_445_MONOMER
   KEGG R01121

12. ATP:(R)-5-phosphomevalonate phosphotransferase (MNXR55839_i), EC 2.7.4.2
   (R)-Mevalonate-5-diphosphate + ADP ⇌ H(+) + ATP + (R)-5-phosphonatomevalonate(3-)  (intracellular)
   Genes: SP70585_0454 or MetaCyc_GH4U_446_MONOMER
   KEGG R03245

13. GPPSYN-RXN (MNXR55238_i), EC 2.5.1.1, 2.5.1.10, 2.5.1.29
   Dimethylallyl diphosphate + Isopentenyl diphosphate ⇌ Geranyl diphosphate + diphosphate(3-)  (intracellular)
   Genes: SP70585_1255 or MetaCyc_GH4U_1225_MONOMER
   KEGG R01658

14. Geranyl-diphosphate:isopentenyl-diphosphate geranyltrans-transferase (MNXR55607_i), EC 2.5.1.1, 2.5.1.10, 2.5.1.29
   Geranyl diphosphate + Isopentenyl diphosphate ⇌ diphosphate(3-) + Farnesyl diphosphate  (intracellular)
   Genes: SP70585_1255 or MetaCyc_GH4U_1225_MONOMER
   KEGG R02003

15. (2E,6E)-farnesyl-diphosphate:isopentenyl-diphosphate cistransferase (adding 8 isopentenyl units) (MNXR55990_i), EC 2.5.1.31
   Farnesyl diphosphate + 8 Isopentenyl diphosphate ⇌ 8 diphosphate(3-) + Undecaprenyl diphosphate  (intracellular)
   Genes: SP70585_0321 or MetaCyc_GH4U_315_MONOMER
   KEGG R06447

16. trans,trans-Farnesyl-diphosphate:isopentenyl-diphosphate farnesyltranstransferase (MNXR55435_i), EC 2.5.1.29
   Farnesyl diphosphate + Isopentenyl diphosphate ⇌ diphosphate(3-) + Geranylgeranyl diphosphate  (intracellular)
   Genes: SP70585_1255
   KEGG R02061

17. ATP:4-(Cytidine 5'-diphospho)-2-C-methyl-D-erythritol 2-phosphotransferase (MNXR1102_i), EC 2.7.1.148
   H(+) + 4-CDP-2-C-methyl-D-erythritol 2-phosphate + ADP ⇌ 4-CDP-2-C-methyl-D-erythritol(2-) + ATP  (intracellular)
   KEGG R05634

18. 2-Phospho-4-(cytidine 5'-diphospho)-2-C-methyl-D-erythritol CMP-lyase (cyclizing) (MNXR3474_i), EC 4.6.1.12
   4-CDP-2-C-methyl-D-erythritol 2-phosphate ⇌ 2-C-methyl-D-erythritol 2,4-cyclic diphosphate(2-) + CMP  (intracellular)
   Genes: MetaCyc_GH4U_1302_MONOMER
   KEGG R05637

19. 1-Deoxy-D-xylulose-5-phosphate pyruvate-lyase (carboxylating) (MNXR1819_i), EC 2.2.1.7
   H(+) + pyruvate + D-glyceraldehyde 3-phosphate ⇌ CO(2) + 1-deoxy-D-xylulose 5-phosphate(2-)  (intracellular)
   Genes: MetaCyc_GH4U_2207_MONOMER
   KEGG R05636

Genes: SP70585_1766, SP70585_1334, MetaCyc_GH4U_1302_MONOMER, SP70585_0452, MetaCyc_GH4U_444_MONOMER, SP70585_1765, MetaCyc_GH4U_1724_MONOMER, SP70585_0455, MetaCyc_GH4U_447_MONOMER, SP70585_0453, MetaCyc_GH4U_445_MONOMER, SP70585_0454, MetaCyc_GH4U_446_MONOMER, SP70585_1255, MetaCyc_GH4U_1225_MONOMER, SP70585_0321, MetaCyc_GH4U_315_MONOMER, MetaCyc_GH4U_2207_MONOMER